# Cardiolipin Biosynthesis CL(15:0/i-15:0/17:0/18:0) (SMP0222877, PW224570)

Organism: Homo sapiens
Category: Metabolite Pathway / Metabolic

## Description
Cardiolipin (CL) is an important component of the inner mitochondrial membrane where it constitutes about 20% of the total lipid composition. It is essential for the optimal function of numerous enzymes that are involved in mitochondrial energy metabolism (Wikipedia). Cardiolipin biosynthesis occurs mainly in the mitochondria, but there also exists an alternative synthesis route for CDP-diacylglycerol that takes place in the endoplasmic reticulum. This second route may supplement this pathway. All membrane-localized enzymes are coloured dark green in the image. First, dihydroxyacetone phosphate (or glycerone phosphate) from glycolysis is used by the cytosolic enzyme glycerol-3-phosphate dehydrogenase [NAD(+)] to synthesize sn-glycerol 3-phosphate. Second, the mitochondrial outer membrane enzyme glycerol-3-phosphate acyltransferase esterifies an acyl-group to the sn-1 position of sn-glycerol 3-phosphate to form 1-acyl-sn-glycerol 3-phosphate (lysophosphatidic acid or LPA). Third, the enzyme 1-acyl-sn-glycerol-3-phosphate acyltransferase converts LPA into phosphatidic acid (PA or 1,2-diacyl-sn-glycerol 3-phosphate) by esterifying an acyl-group to the sn-2 position of the glycerol backbone. PA is then transferred to the inner mitochondrial membrane to continue cardiolipin synthesis. Fourth, magnesium-dependent phosphatidate cytidylyltransferase catalyzes the conversion of PA into CDP-diacylglycerol. Fifth, CDP-diacylglycerol--glycerol-3-phosphate 3-phosphatidyltransferase synthesizes phosphatidylglycerophosphate (PGP). Sixth, phosphatidylglycerophosphatase and protein-tyrosine phosphatase dephosphorylates PGP to form phosphatidylglycerol (PG). Last, cardiolipin synthase catalyzes the synthesis of cardiolipin by transferring a phosphatidyl group from a second CDP-diacylglycerol to PG. It requires a divalent metal cation cofactor.

## Reactions among these elements
1. Dihydroxyacetone phosphate + NADH => Glycerol 3-phosphate + NAD; catalysed by Glycerol-3-phosphate dehydrogenase [NAD(+)], cytoplasmic (GPD1)
2. CDP-DG(15:0/15:0) + Glycerol 3-phosphate => PGP(15:0/15:0) + Cytidine monophosphate; catalysed by CDP-diacylglycerol--glycerol-3-phosphate 3-phosphatidyltransferase, mitochondrial

## Proteins
Glycerol-3-phosphate dehydrogenase [NAD(+)], cytoplasmic (GPD1, P21695); 1-Acyl-sn-glycerol-3-phosphate acyltransferase epsilon (AGPAT5, Q9NUQ2); Phosphatidate cytidylyltransferase 2 (CDS2, O95674); CDP-diacylglycerol--glycerol-3-phosphate 3-phosphatidyltransferase, mitochondrial (PGS1, Q32NB8); Phosphatidylglycerophosphatase and protein-tyrosine phosphatase 1 (PTPMT1, Q8WUK0); Cardiolipin synthase (CRLS1, Q9UJA2); Glycerol-3-phosphate acyltransferase

## Genes in the diagram
GPAM

## Metabolites
CDP-DG(15:0/15:0); Coenzyme A; Cytidine monophosphate; Cytidine triphosphate; Dihydroxyacetone phosphate; Glycerol 3-phosphate; Hydrogen Ion; LysoPA(15:0/0:0); NAD; NADH; Oleoyl-CoA; PA(15:0/15:0); PG(16:0/16:0); PGP(15:0/15:0); Phosphate; Pyrophosphate; Tetradecanoyl-CoA ; Water

## References
PMID 16678169, PMID 21173190, PMID 22409430, PMID 18238778, PMID 24549054, PMID 7772607, PMID 14702039, PMID 17974005